A KEGG organism pathway
Organism: Caballeronia sp. NK8 (Prokaryotes > Bacteria > Betaproteobacteria > Caballeronia)
Derived from the reference map by orthology, which does not show that the pathway is active here.

Genes
  NK8_23850: RNA pyrophosphohydrolase [K08311; EC 3.6.1.-]
  NK8_20070: Rne/Rng family ribonuclease [K08300; EC 3.1.26.12]
  eno (NK8_18330): phosphopyruvate hydratase [K01689; EC 4.2.1.11]
  eno (NK8_53700): phosphopyruvate hydratase [K01689; EC 4.2.1.11]
  pnp (NK8_17750): polyribonucleotide nucleotidyltransferase [K00962; EC 2.7.7.8]
  NK8_04090: DEAD/DEAH box helicase [K11927; EC 5.6.2.7]
  NK8_08930: DEAD/DEAH box helicase [K11927; EC 5.6.2.7]
  NK8_47890: DEAD/DEAH box helicase [K11927; EC 5.6.2.7]
  NK8_69490: DEAD/DEAH box helicase [K11927; EC 5.6.2.7]
  rnr (NK8_16650): ribonuclease R [K12573; EC 3.1.13.1]
  recQ (NK8_25860): DNA helicase RecQ [K03654; EC 5.6.2.4]
  rho (NK8_16320): transcription termination factor Rho [K03628]
  dnaK (NK8_03780): molecular chaperone DnaK [K04043]
  dnaK (NK8_66880): molecular chaperone DnaK [K04043]
  groL (NK8_22110): chaperonin GroEL [K04077; EC 5.6.1.7]
  groL (NK8_66980): chaperonin GroEL [K04077; EC 5.6.1.7]
  hfq (NK8_16040): RNA chaperone Hfq [K03666]
  hfq (NK8_46130): RNA chaperone Hfq [K03666]
  ppk1 (NK8_19330): polyphosphate kinase 1 [K00937; EC 2.7.4.1]
  ppk2 (NK8_37960): polyphosphate kinase 2 [K22468; EC 2.7.4.34]
  ppk2 (NK8_54420): polyphosphate kinase 2 [K22468; EC 2.7.4.34]
  ppk2 (NK8_59380): polyphosphate kinase 2 [K22468; EC 2.7.4.34]
  ppk2 (NK8_67660): polyphosphate kinase 2 [K22468; EC 2.7.4.34]
  ppk2 (NK8_82900): polyphosphate kinase 2 [K22468; EC 2.7.4.34]
  pcnB (NK8_04180): polynucleotide adenylyltransferase PcnB [K00970; EC 2.7.7.19]

Name of this pathway: RNA degradation - Caballeronia sp. NK8
KEGG pathway cabk03018
Class: Genetic Information Processing > Folding, sorting and degradation
